A KEGG organism pathway
Organism: Enterobacter hormaechei subsp. hoffmannii ECR091 (Prokaryotes > Bacteria > Enterobacteria > Enterobacter)
Projected from a reference pathway through KEGG orthologs, so not all of it need apply to this organism.

Interactions and regulation (reference wiring, genes placed by orthology)
  C18G peptide activates ECR091_08395 [phoQ].
  ECR091_08395 [phoQ] activates ECR091_08400 [phoP].
  ECR091_19345 [basS] activates ECR091_19340 [basR].
  ECR091_19340 [basR] induces expression of ECR091_09355 [eptA].
  ECR091_11540 [sapA] binds ECR091_11545 [sapB].
  ECR091_11555 [sapD] binds ECR091_11545 [sapB].
  ECR091_11560 [sapF] binds ECR091_11550 [sapC].
  ECR091_04150 [cutF] activates cpxA.
  cpxA activates ECR091_21565 [cpxR].
  ECR091_21565 [cpxR] induces expression of amiC/ECR091_02240 [amiABC]/ECR091_15480 [amiABC], ECR091_08320 [ldtA_B_C_E], ECR091_04000 [degP], ECR091_21850 [dsbA], ECR091_20235 [PPIA] and ECR091_10495 [marA].
  ECR091_10495 [marA] induces expression of ECR091_00475 [acrA]/ECR091_05175 [acrA]/ECR091_05570 [acrA], ECR091_00470 [acrB]/ECR091_05170 [acrB] and ECR091_18585 [tolC].
  ECR091_00475 [acrA]/ECR091_05175 [acrA]/ECR091_05570 [acrA] binds ECR091_00470 [acrB]/ECR091_05170 [acrB].
  The complex of ECR091_00475 [acrA]/ECR091_05175 [acrA]/ECR091_05570 [acrA] + ECR091_00470 [acrB]/ECR091_05170 [acrB] binds ECR091_18585 [tolC].
  ECR091_04090 [lpxA] activates KDO2-lipid A.

Genes
  ECR091_08395: sensor protein PhoQ [K07637; EC 2.7.13.3]
  ECR091_08400: transcriptional regulator [K07660]
  ECR091_01320: phosphoethanolamine transferase [K12975; EC 2.7.8.42]
  pagP (ECR091_06010): phospholipid:lipid
  ECR091_13820: lipid
  ECR091_19345: sensor protein BasS/PmrB [K07643; EC 2.7.13.3]
  ECR091_19340: XRE family transcriptional regulator [K07771]
  ECR091_09355: hydrolase [K03760; EC 2.7.8.43]
  ECR091_11540: peptide ABC transporter substrate-binding protein [K19226]
  ECR091_11545: peptide ABC transporter permease [K19227]
  ECR091_11550: peptide ABC transporter permease [K19228]
  ECR091_11555: peptide ABC transporter ATP-binding protein [K19229]
  ECR091_11560: peptide ABC transporter ATP-binding protein [K19230]
  ECR091_04150: copper homeostasis protein [K06079]
  cpxA (ECR091_21570): two-component sensor protein [K07640; EC 2.7.13.3]
  ECR091_21565: transcriptional regulator [K07662]
  ECR091_02240: N-acetylmuramoyl-l-alanine amidase II [K01448; EC 3.5.1.28]
  ECR091_15480: N-acetylmuramoyl-l-alanine amidase I [K01448; EC 3.5.1.28]
  amiC (ECR091_17205): N-acetylmuramoyl-L-alanine amidase [K01448; EC 3.5.1.28]
  ECR091_08320: peptigoglycan-binding protein LysM [K19236]
  ECR091_04000: serine endoprotease [K04771; EC 3.4.21.107]
  ECR091_21850: protein disulfide isomerase [K03673; EC 1.8.4.15]
  ECR091_20235: peptidylprolyl isomerase [K03767; EC 5.2.1.8]
  ECR091_10495: transcriptional regulator [K13632]
  ECR091_00475: acriflavine resistance protein E [K03585]
  ECR091_05175: multidrug transporter [K03585]
  ECR091_05570: RND transporter MFP subunit [K03585]
  ECR091_00470: multidrug transporter [K18138]
  ECR091_05170: multidrug transporter [K18138]
  ECR091_18585: membrane protein [K12340]
  ECR091_04090: UDP-N-acetylglucosamine acyltransferase [K00677; EC 2.3.1.129]

The pathway described above: Cationic antimicrobial peptide (CAMP) resistance - Enterobacter hormaechei subsp. hoffmannii ECR091
KEGG pathway eclc01503
Class: Human Diseases > Drug resistance: antimicrobial

Cationic antimicrobial peptides (CAMPs) play an important role in host defense against microbial infection and are key components of the innate immune response. These are found among all classes of life ranging from prokaryotes to humans. In addition to the natural peptides, thousands of synthetic variants have been produced. CAMPs weaken the integrity of the bacterial inner and outer membranes and subsequently kill bacterial cells. On the other hand, bacteria have developed a number of mechanisms against CAMPs. These resistance mechanisms include decreased affinity to CAMPs by substitution of anionic cell surface constituents with cationic molecules; biosynthesis and crosslinking of cell envelope components; external trapping mechanisms that bind or neutralize the CAMPs by direct secretion of proteins, or the release of CAMPs binding molecules from the host cell surface; membrane efflux pumps; and production of peptidases.
